# Butanoate metabolism - Polaribacter sp. MED152
KEGG pathway pom00650
Organism: Polaribacter sp. MED152 (Prokaryotes > Bacteria > Bacteroidota > Polaribacter)
Genes are placed on KEGG's reference pathway by orthology. The organism may not use every step.
Class: Metabolism > Carbohydrate metabolism

Reactions
  Acetyl-CoA <=> Acetoacetyl-CoA. 2 Acetyl-CoA <=> CoA + Acetoacetyl-CoA (R00238, EC 2.3.1.9). Catalysed by acetyl-CoA C-acetyltransferase: MED152_04775.
  (S)-3-Hydroxy-3-methylglutaryl-CoA => Acetoacetate + Acetyl-CoA. (S)-3-Hydroxy-3-methylglutaryl-CoA <=> Acetyl-CoA + Acetoacetate (R01360, EC 4.1.3.4). Catalysed by hydroxymethylglutaryl-CoA lyase: MED152_01655.
  Succinate semialdehyde => Succinate. Succinate semialdehyde + NAD+ + H2O <=> Succinate + NADH + H+ (R00713, EC 1.2.1.16). Catalysed by succinate-semialdehyde dehydrogenase / glutarate-semialdehyde dehydrogenase: MED152_04445, MED152_05510.
  Succinate semialdehyde => Succinate. Succinate semialdehyde + NADP+ + H2O <=> Succinate + NADPH + H+ (R00714, EC 1.2.1.16, 1.2.1.79). Catalysed by succinate-semialdehyde dehydrogenase / glutarate-semialdehyde dehydrogenase: MED152_04445, MED152_05510.
  Acetoacetate <=> Acetoacetyl-CoA. Succinyl-CoA + Acetoacetate <=> Succinate + Acetoacetyl-CoA (R00410, EC 2.8.3.5). Catalysed by 3-oxoacid CoA-transferase subunit A: MED152_10435; 3-oxoacid CoA-transferase subunit B: MED152_10440.
  Succinate <=> Fumarate. Quinone + Succinate <=> Hydroquinone + Fumarate (R02164, EC 1.3.5.1). Catalysed by succinate dehydrogenase flavoprotein subunit: sdhA (MED152_08110); succinate dehydrogenase iron-sulfur subunit: sdhB (MED152_08115); succinate dehydrogenase cytochrome b subunit: sdhC (MED152_08105).
  Pyruvate => (S)-2-Acetolactate. (S)-2-Acetolactate + CO2 <=> 2 Pyruvate (R00226, EC 2.2.1.6). Catalysed by acetolactate synthase I/II/III large subunit: ilvB1 (MED152_05505), ilvB3 (MED152_10215); acetolactate synthase I/III small subunit: ilvN (MED152_10220).
  Crotonoyl-CoA <=> (S)-3-Hydroxybutanoyl-CoA. (S)-3-Hydroxybutanoyl-CoA <=> Crotonoyl-CoA + H2O (R03026, EC 4.2.1.150). Catalysed by short-chain-enoyl-CoA hydratase: MED152_09440.
  (S)-3-Hydroxybutanoyl-CoA <=> Acetoacetyl-CoA. (S)-3-Hydroxybutanoyl-CoA + NAD+ <=> Acetoacetyl-CoA + NADH + H+ (R01975, EC 1.1.1.35). Catalysed by 3-hydroxyacyl-CoA dehydrogenase: MED152_05285.
  (S)-3-Hydroxybutanoyl-CoA <=> Acetoacetyl-CoA. (S)-3-Hydroxybutanoyl-CoA + NADP+ <=> Acetoacetyl-CoA + NADPH + H+ (R01976, EC 1.1.1.157). Catalysed by 3-hydroxybutyryl-CoA dehydrogenase: MED152_01705.
